model (LewisLabUCSD/iCHO3K): TRANSPORT, PEROXISOMAL
Organism: an organism or community that the file does not name
85 reactions and 1 gene.

- phytanoyl-CoA(4-) [cytosol] <=> phytanoyl-CoA(4-) [peroxisome]. Sterol carrier protein 2, encoded by 100757558.
- 4,8 dimethylnonanoyl-CoA [cytosol] <=> 4,8 dimethylnonanoyl-CoA [peroxisome]. Sterol carrier protein 2, encoded by 100757558.
- tetracosanoyl-CoA(4-) [cytosol] <=> tetracosanoyl-CoA(4-) [peroxisome]. fatty acid intracellular transport, no gene assigned.
- acetoacetate [cytosol] <=> acetoacetate [peroxisome]. acetoacetate intracellular transport unknown mechanism, no gene assigned.
- adrenyl CoA; 7Z,10Z,13Z,16Z-docosatetraenoyl CoA [cytosol] <=> adrenyl CoA; 7Z,10Z,13Z,16Z-docosatetraenoyl CoA [peroxisome]. fatty acid intracellular transport, no gene assigned.
- AMP(2-) [cytosol] <=> AMP(2-) [peroxisome]. AMP transporter, peroxisome, no gene assigned.
- arachidyl coenzyme A [cytosol] <=> arachidyl coenzyme A [peroxisome]. fatty acid intracellular transport, no gene assigned.
- Arachidonoyl-CoA(4-); all-cis-5,8,11,14-eicosatetraenoyl-CoA [cytosol] <=> Arachidonoyl-CoA(4-); all-cis-5,8,11,14-eicosatetraenoyl-CoA [peroxisome]. fatty acid intracellular transport, no gene assigned.
- ATP(4-) [cytosol] <=> ATP(4-) [peroxisome]. ATP transporter, peroxisomal, no gene assigned.
- clupanodonyl CoA; all-cis-7,10,13,16,19-docosapentaenoyl-CoA [cytosol] <=> clupanodonyl CoA; all-cis-7,10,13,16,19-docosapentaenoyl-CoA [peroxisome]. fatty acid intracellular transport, no gene assigned.
- CO2 [cytosol] <=> CO2 [peroxisome]. CO2 peroxisomal transport, no gene assigned.
- CoA [cytosol] <=> CoA [peroxisome]. coenzyme A transport, peroxisomal, no gene assigned.
- docosa-4,7,10,13,16-pentaenoyl coenzyme A [cytosol] <=> docosa-4,7,10,13,16-pentaenoyl coenzyme A [peroxisome]. fatty acid intracellular transport, no gene assigned.
- glycochenodeoxycholate [peroxisome] <=> glycochenodeoxycholate [cytosol]. bile acid intracellular transport, no gene assigned.
- 3alpha,7alpha-Dihydroxy-5beta-cholestanate [mitochondrion] <=> 3alpha,7alpha-Dihydroxy-5beta-cholestanate [peroxisome]. lipid, flip-flop intracellular transport, no gene assigned.
- FADH2 [cytosol] <=> FADH2 [peroxisome]. FADH2 transporter, peroxisomal, no gene assigned.
- FAD [cytosol] <=> FAD [peroxisome]. FAD transporter, peroxisomal, no gene assigned.
- Farnesyl diphosphate [peroxisome] <=> Farnesyl diphosphate [cytosol]. lipid, flip-flop intracellular transport, no gene assigned.
- Farnesyl diphosphate [peroxisome] <=> Farnesyl diphosphate [endoplasmic reticulum]. lipid, flip-flop intracellular transport, no gene assigned.
- glycocholic acid [peroxisome] <=> glycocholic acid [cytosol]. bile acid intracellular transport, no gene assigned.
- Glyoxylate; oxoethanoate [cytosol] <=> Glyoxylate; oxoethanoate [peroxisome]. glyoxylate transport, peroxisomal, no gene assigned.
- Glycerol 3-phosphate [peroxisome] <=> Glycerol 3-phosphate [cytosol]. Glycerol phopshate free diffusion, no gene assigned.
- Glycolate; 2-Hydroxyethanoat [cytosol] => Glycolate; 2-Hydroxyethanoat [peroxisome]. glycolate transport into peroxisome, no gene assigned.
- Glycine [cytosol] <=> Glycine [peroxisome]. glycine passive transport to peroxisome, no gene assigned.
- Hydrogen peroxide [cytosol] <=> Hydrogen peroxide [peroxisome]. hydrogen peroxide peroxisomal transport via diffusion, no gene assigned.
- H2O [cytosol] <=> H2O [peroxisome]. H2O transport, peroxisomal, no gene assigned.
- (E)-hexadec-2-enoyl-CoA(4-) [cytosol] <=> (E)-hexadec-2-enoyl-CoA(4-) [peroxisome]. hdd2coa intracellular transport, no gene assigned.
- (3S)-3-hydroxy-3-methylglutaryl-CoA(5-) [cytosol] <=> (3S)-3-hydroxy-3-methylglutaryl-CoA(5-) [peroxisome]. Hydroxymethylglutaryl-CoA reversible peroxisomal transport, no gene assigned.
- 3-hydroxypyruvate [cytosol] <=> 3-hydroxypyruvate [peroxisome]. hydroxypyruate transport, peroxisomal, no gene assigned.
- H+ [cytosol] <=> H+ [peroxisome]. H transporter, peroxisome, no gene assigned.
- hypoxanthine [cytosol] => hypoxanthine [peroxisome]. hypoxanthine diffusion in peroxisome, no gene assigned.
- Isopentenyl diphosphate [peroxisome] <=> Isopentenyl diphosphate [cytosol]. Isopentenyl diphosphate transport (peroxisome), no gene assigned.
- (S)-lactate [peroxisome] => (S)-lactate [cytosol]. Lactate transport, no gene assigned.
- H+ [peroxisome] + (S)-lactate [peroxisome] <=> H+ [cytosol] + (S)-lactate [cytosol]. Major Facilitator(MFS) TCDB:2.A.1.13.1, no gene assigned.
- L-lysinium(1+) [cytosol] => L-lysinium(1+) [peroxisome]. L-lysine transport, peroxisomal (irreversible), no gene assigned.
- NADH(2-) [cytosol] <=> NADH(2-) [peroxisome]. NADH transporter, peroxisome, no gene assigned.
- NADPH(-4) [cytosol] => NADPH(-4) [peroxisome]. NADPH transporter, peroxisome, no gene assigned.
- NADP(-3) [peroxisome] => NADP(-3) [cytosol]. NADP transporter, peroxisome, no gene assigned.
- NAD(1-) [cytosol] <=> NAD(1-) [peroxisome]. transport of NAD into peroxisome, no gene assigned.
- Ammonium [cytosol] <=> Ammonium [peroxisome]. ammonia peroxisomal transport, no gene assigned.
- nervonyl CoA; (Z)-Tetracos-15-enoyl CoA [cytosol] <=> nervonyl CoA; (Z)-Tetracos-15-enoyl CoA [peroxisome]. fatty acid intracellular transport, no gene assigned.
- superoxide [cytosol] <=> superoxide [peroxisome]. superoxide anion transport via diffusion (peroxisome), no gene assigned.
- O2 [cytosol] <=> O2 [peroxisome]. O2 transport, peroxisomal, no gene assigned.
- Octanoyl-CoA (n-C8:0CoA) [cytosol] <=> Octanoyl-CoA (n-C8:0CoA) [peroxisome]. fatty acid intracellular transport, no gene assigned.
- 9-octadecenoyl-CoA; cis-9-Octadecenoyl-CoA [cytosol] <=> 9-octadecenoyl-CoA; cis-9-Octadecenoyl-CoA [peroxisome]. fatty acid intracellular transport, no gene assigned.
- oxalate(2-) [peroxisome] => oxalate(2-) [cytosol]. oxalate transport out of peroxisome, no gene assigned.
- phosphate [cytosol] <=> phosphate [peroxisome]. Phosphate transporter, peroxisome, no gene assigned.
- Palmitoyl-CoA (n-C16:0CoA) [cytosol] <=> Palmitoyl-CoA (n-C16:0CoA) [peroxisome]. fatty acid intracellular transport, no gene assigned.
- Diphosphate(3-) [cytosol] <=> Diphosphate(3-) [peroxisome]. Diphosphate transporter, peroxisome, no gene assigned.
- Pristanal c [peroxisome] <=> Pristanal c [cytosol]. pristanal peroxisomal transport, no gene assigned.
- Pristanoyl-CoA; 2,6,10,14-tetramethylpentadecanoyl-CoA [peroxisome] <=> Pristanoyl-CoA; 2,6,10,14-tetramethylpentadecanoyl-CoA [cytosol]. pristcoa peroxisomal transport, no gene assigned.
- pristanate [peroxisome] <=> pristanate [cytosol]. prist peroxisomal transport, no gene assigned.
- Taurine; 2-aminoethanesulfonic acid [cytosol] => Taurine; 2-aminoethanesulfonic acid [peroxisome]. Neurotransmitter:Sodium Symporter (NSS) TCDB:2.A.22.3.3, no gene assigned.
- (R)-mevalonate; 3,5-Dihydroxy-3-methylvaleric acid [cytosol] <=> (R)-mevalonate; 3,5-Dihydroxy-3-methylvaleric acid [peroxisome]. MCT 1 Transport reaction, no gene assigned.
- H2O [endoplasmic reticulum] + ATP(4-) [endoplasmic reticulum] + 3alpha,7alpha-Dihydroxy-5beta-cholestanoyl-CoA [endoplasmic reticulum] => H+ [endoplasmic reticulum] + 3alpha,7alpha-Dihydroxy-5beta-cholestanoyl-CoA [peroxisome] + ADP(3-) [endoplasmic reticulum] + phosphate [endoplasmic reticulum]. Postulated transport reaction, no gene assigned.
- chenodeoxycholoyl-CoA(4-) [peroxisome] <=> chenodeoxycholoyl-CoA(4-) [cytosol]. Postulated transport reaction, no gene assigned.
- 2-Oxoglutarate [cytosol] + Isocitrate [mitochondrion] <=> 2-Oxoglutarate [mitochondrion] + Isocitrate [cytosol]. Mitochondrial Carrier (MC) TCDB:2.A.29.7.2, no gene assigned.
- 2-Oxoglutarate [cytosol] + Isocitrate [peroxisome] <=> 2-Oxoglutarate [peroxisome] + Isocitrate [cytosol]. Active transport, no gene assigned.
- Propanoyl-CoA [cytosol] <=> Propanoyl-CoA [peroxisome]. Postulated transport reaction, no gene assigned.
- Dihydroxyacetone phosphate [cytosol] <=> Dihydroxyacetone phosphate [peroxisome]. Free diffusion, no gene assigned.
- H2O [cytosol] + ATP(4-) [cytosol] + arachidonate [cytosol] => H+ [cytosol] + ADP(3-) [cytosol] + phosphate [cytosol] + arachidonate [peroxisome]. ATP-binding Cassette (ABC) TCDB:3.A.1.203.3, no gene assigned.
- ADP(3-) [cytosol] <=> ADP(3-) [peroxisome]. ADP transporter, peroxisomal, no gene assigned.
- H2O [cytosol] + ATP(4-) [cytosol] + Propanoyl-CoA [cytosol] => H+ [cytosol] + ADP(3-) [cytosol] + phosphate [cytosol] + Propanoyl-CoA [peroxisome]. ATP-binding Cassette (ABC) TCDB:3.A.1.203.3, no gene assigned.
- H2O [cytosol] + ATP(4-) [cytosol] + linoleic coenzyme A; 9-cis,12-cis-Linoleic CoA [cytosol] => H+ [cytosol] + ADP(3-) [cytosol] + phosphate [cytosol] + linoleic coenzyme A; 9-cis,12-cis-Linoleic CoA [peroxisome]. ATP-binding Cassette (ABC) TCDB:3.A.1.203.3, no gene assigned.
- H2O [cytosol] + ATP(4-) [cytosol] + Arachidonoyl-CoA(4-); all-cis-5,8,11,14-eicosatetraenoyl-CoA [cytosol] => H+ [cytosol] + ADP(3-) [cytosol] + phosphate [cytosol] + Arachidonoyl-CoA(4-); all-cis-5,8,11,14-eicosatetraenoyl-CoA [peroxisome]. ATP-binding Cassette (ABC) TCDB:3.A.1.203.3, no gene assigned.
- H2O [cytosol] + ATP(4-) [cytosol] + 3alpha,7alpha-Dihydroxy-5beta-cholestanate [cytosol] => H+ [cytosol] + ADP(3-) [cytosol] + phosphate [cytosol] + 3alpha,7alpha-Dihydroxy-5beta-cholestanate [peroxisome]. ATP-binding Cassette (ABC) TCDB:3.A.1.203.1, no gene assigned.
- L-serine [cytosol] <=> L-serine [peroxisome]. L-serine transport, peroxisomal, no gene assigned.
- Stearoyl-CoA (n-C18:0CoA) [cytosol] <=> Stearoyl-CoA (n-C18:0CoA) [peroxisome]. fatty acid intracellular transport, no gene assigned.
- taurocholic acid [peroxisome] <=> taurocholic acid [cytosol]. bile acid intracellular transport, no gene assigned.
- taurochenodeoxycholic acid [peroxisome] <=> taurochenodeoxycholic acid [cytosol]. bile acid intracellular transport, no gene assigned.
- 3alpha,7alpha,12alpha-Trihydroxy-5beta-cholestanoate [mitochondrion] <=> 3alpha,7alpha,12alpha-Trihydroxy-5beta-cholestanoate [peroxisome]. lipid, flip-flop intracellular transport, no gene assigned.
- 1-piperideine-6-carboxylate [cytosol] <=> 1-piperideine-6-carboxylate [peroxisome]. 2,3,4,5-Tetrahydropyridine-2-carboxylate transport, peroxisomal, no gene assigned.
- Timnodonyl-CoA; cis-eicosa-5,8,11,14,17-pentaenoyl CoA [cytosol] <=> Timnodonyl-CoA; cis-eicosa-5,8,11,14,17-pentaenoyl CoA [peroxisome]. fatty acid intracellular transport, no gene assigned.
- Urate [peroxisome] => Urate [cytosol]. urate export from peroxisome, no gene assigned.
- Xanthine [cytosol] => Xanthine [peroxisome]. xanthine diffusion in peroxisome, no gene assigned.
- L-Carnitine [cytosol] + octanoyl carnitine [peroxisome] => L-Carnitine [peroxisome] + octanoyl carnitine [cytosol]. COT Facilitated diffusion, no gene assigned.
- L-Carnitine [cytosol] <=> L-Carnitine [peroxisome]. reversible transport of L-Carnitine in peroxisome, no gene assigned.
- L-Carnitine [cytosol] + L-palmitoylcarnitine [peroxisome] <=> L-Carnitine [peroxisome] + L-palmitoylcarnitine [cytosol]. Facilitated diffusion, no gene assigned.
- L-Carnitine [peroxisome] + Malonyl-Carnitin [cytosol] => L-Carnitine [cytosol] + Malonyl-Carnitin [peroxisome]. Facilitated diffusion, no gene assigned.
- L-Carnitine [cytosol] + Linoleyl carnitine; (9Z,12Z)-9,12-Octadecadienoyl carnitin [peroxisome] => Linoleyl carnitine; (9Z,12Z)-9,12-Octadecadienoyl carnitin [cytosol] + L-Carnitine [peroxisome]. Facilitated diffusion, no gene assigned.
- L-Carnitine [cytosol] + propionyl-carnitine [peroxisome] => propionyl-carnitine [cytosol] + L-Carnitine [peroxisome]. carnitine-propcarnitine carrier, peroxisomal, no gene assigned.
- L-Carnitine [cytosol] + O-acetylcarnitine [peroxisome] => O-acetylcarnitine [cytosol] + L-Carnitine [peroxisome]. carnitine-acetylcarnitine carrier, peroxisomal, no gene assigned.
- L-Carnitine [cytosol] + C20:4 carnitine [endoplasmic reticulum] <=> C20:4 carnitine [cytosol] + L-Carnitine [endoplasmic reticulum]. Facilitated diffusion, no gene assigned.
- choloyl-CoA(4-) [peroxisome] <=> choloyl-CoA(4-) [cytosol]. Postulated transport reaction, no gene assigned.
- H2O [cytosol] + ATP(4-) [cytosol] + choloyl-CoA(4-) [cytosol] => H+ [cytosol] + ADP(3-) [cytosol] + phosphate [cytosol] + choloyl-CoA(4-) [peroxisome]. ATP-binding Cassette (ABC) TCDB:3.A.1.203.3, no gene assigned.